Squalene and cholesterol synthesis in Streptococcus agalactiae GB00909
Subsystem of AGORA2 Streptococcus agalactiae GB00909, a genome-scale metabolic model of Streptococcus agalactiae GB00909, version 2.01. It holds 7 reactions and 14 genes.

reaction | equation | compartment | EC | gene rule | PMID
FDPDPL: (2E,6E)-farnesyl-diphosphate diphosphate-lyase(alpha-farnesene-forming) | Farnesyl diphosphate <=> alpha-Farnesene + Diphosphate | cytosol | - | SAG0355_RS119920 or WP_001269904.1 | -
HMGCOARxi: Hydroxymethylglutaryl CoA reductase (ir) | 2 proton + Hydroxymethylglutaryl-CoA + 2 Nicotinamide adenine dinucleotide - reduced => Coenzyme A + (R)-mevalonate + 2 Nicotinamide adenine dinucleotide | cytosol | 1.1.1.88 | SAG0355_RS120230 | -
MEVK1c: Mevalonate Kinase (ATP) Cytosol | ATP + (R)-mevalonate => (R)-5-phosphonatomevalonate(3-) + ADP + proton | cytosol | - | (WP_000659719.1 or SAG0355_RS120185) or (WP_000164273.1 or SAG0355_RS113070) | -
PMEVKc: Phosphomevalonate Kinase, Cytosol | (R)-5-phosphonatomevalonate(3-) + ATP => (R)-5-Diphosphomevalonate + ADP | cytosol | - | SAG0355_RS120195 or WP_000241520.1 | -
DPMVDc: Diphosphomevalonate Decarboxylase, Cytosol | (R)-5-Diphosphomevalonate + ATP => ADP + Carbon dioxide + Isopentenyl diphosphate + hydrogenphosphate | cytosol | - | SAG0355_RS120190 or WP_000348826.1 | -
IPDDI: Isopentenyl-Diphosphate D-Isomerase | Isopentenyl diphosphate <=> Dimethylallyl diphosphate | cytosol | 5.3.3.2 | SAG0355_RS120200 | -
HMGCOAS: Hydroxymethylglutaryl CoA synthase | Coenzyme A + proton + Hydroxymethylglutaryl-CoA <=> Acetoacetyl-CoA + Acetyl-CoA + Water | cytosol | 2.3.3.10 | WP_001244949.1 or SAG0355_RS120235 | -